Oxidative Phosphorylation in Rhodoferax saidenbachensis
Subsystem of KBase model GCF_001955715.1, a genome-scale metabolic model of Rhodoferax saidenbachensis. It holds 15 reactions and 18 genes.
The model file names no subsystems; reactions are grouped by the subsystem or pathway that their identifiers have in BiGG, VMH, KEGG or MetaCyc, so a group may be only a fragment of its pathway.

1. hydrogenase (ubiquinone-8: 2 protons), EC 1.18.99.1
   2 H+ [cytosol] + H2 [cytosol] + Ubiquinone-8 [cytosol] => 2 H+ [extracellular space] + Ubiquinol-8 [cytosol]
   Genes: RS694_RS07620 and RS694_RS01255

2. succinate dehyrdogenase
   FADH2 + Ubiquinone-8 => FAD + H+ + Ubiquinol-8  (cytosol)
   Genes: (RS694_RS06365 and RS694_RS06370) or RS694_RS06380 or RS694_RS06375

3. NAD(P) transhydrogenase, EC 1.6.1.1
   NADH [cytosol] + NADP [cytosol] + 2 H+ [extracellular space] <=> NAD [cytosol] + NADPH [cytosol] + 2 H+ [cytosol]
   Genes: RS694_RS18880 and RS694_RS18875

4. lactate oxidation, EC 1.1.2.3
   L-Lactate + Ubiquinone-8 => Pyruvate + Ubiquinol-8  (cytosol)
   Genes: RS694_RS14935

5. Nitrate reductase (Ubiquinol-8), EC 1.7.99.4
   2 H+ [cytosol] + Nitrate [cytosol] + Ubiquinol-8 [cytosol] => H2O [cytosol] + 2 H+ [extracellular space] + Nitrite [cytosol] + Ubiquinone-8 [cytosol]
   Genes: RS694_RS14095

6. Nitrate reductase (Menaquinol-8)
   2 H+ [cytosol] + Nitrate [cytosol] + Menaquinol 8 [cytosol] <=> H2O [cytosol] + 2 H+ [extracellular space] + Nitrite [cytosol] + Menaquinone 8 [cytosol]
   Genes: RS694_RS14085 or RS694_RS14095

7. Trimethylamine N-oxide reductase (menaquinol 8)
   H+ + (CH3)3NO + Menaquinol 8 <=> H2O + (CH3)3N + Menaquinone 8  (cytosol)
   Genes: RS694_RS18920

8. Trimethylamine N-oxide reductase (demethylmenaquinol 8)
   H+ + (CH3)3NO + 2-Demethylmenaquinol 8 <=> H2O + (CH3)3N + 2-Demethylmenaquinone 8  (cytosol)
   Genes: RS694_RS18920

9. quinone reductase, EC 1.6.5.2, 1.6.5.3
   NADH + H+ + 2-Demethylmenaquinone 8 => NAD + 2-Demethylmenaquinol 8  (cytosol)
   Genes: RS694_RS13415

10. Dimethyl sulfoxide reductase (Demethylmenaquinol 8)
   DMSO + 2-Demethylmenaquinol 8 <=> H2O + Methyl sulfide + 2-Demethylmenaquinone 8  (cytosol)
   Genes: RS694_RS18920

11. Dimethyl sulfoxide reductase (Menaquinol 8)
   DMSO + Menaquinol 8 <=> H2O + Methyl sulfide + Menaquinone 8  (cytosol)
   Genes: RS694_RS18920

12. NADH dehydrogenase (menaquinone-8 & 0 protons), EC 1.6.5.3
   NADH + H+ + Menaquinone 8 => NAD + Menaquinol 8  (cytosol)
   Genes: RS694_RS13415

13. cytochrome oxidase bd (menaquinol-8: 2 protons)
   0.5 O2 [cytosol] + 2 H+ [cytosol] + Menaquinol 8 [cytosol] => H2O [cytosol] + 2 H+ [extracellular space] + Menaquinone 8 [cytosol]
   Genes: (RS694_RS01250 and RS694_RS16115) or RS694_RS07620 or RS694_RS16120 or RS694_RS07625 or RS694_RS06380

14. glycerol-3-phosphate dehydrogenase (menaquinone-8), EC 1.1.99.5
   Glycerol-3-phosphate + Menaquinone 8 => Glycerone-phosphate + Menaquinol 8  (cytosol)
   Genes: RS694_RS12000

15. L-Lactate dehydrogenase (menaquinone), EC 1.1.2.3
   L-Lactate + Menaquinone 8 => Pyruvate + Menaquinol 8  (cytosol)
   Genes: RS694_RS14935

Genes: RS694_RS07620, RS694_RS01255, RS694_RS06365, RS694_RS06370, RS694_RS06380, RS694_RS06375, RS694_RS18920, RS694_RS13415, RS694_RS18880, RS694_RS18875, RS694_RS14935, RS694_RS12000, RS694_RS14085, RS694_RS14095, RS694_RS01250, RS694_RS16115, RS694_RS16120, RS694_RS07625